One subsystem of Halo_GEM_v1.1 (Halo-GEM), a genome-scale metabolic model of an organism that the file does not name: 14 reactions and 13 genes.

1. 4-hydroxy-L-threonine aldolase
   4-Hydroxy-L-threonine <=> Glycolaldehyde + Glycine  (cytosol)
   Genes: TD01GL000854

2. Glycine hydroxymethyltransferase, reversible, EC 2.1.2.1
   L-Serine + 5,6,7,8-Tetrahydrofolate <=> H2O + Glycine + 5,10-Methylenetetrahydrofolate  (cytosol)
   Genes: TD01GL002593

3. L-threonine dehydrogenase, EC 1.1.1.103
   Nicotinamide adenine dinucleotide + L-Threonine => L-2-Amino-3-oxobutanoate + Nicotinamide adenine dinucleotide - reduced + H+  (cytosol)
   Genes: TD01GL003461 or TD01GL000945

4. Glycerate kinase, EC 2.7.1.165, 2.7.1.31
   ATP + (R)-Glycerate => D-Glycerate 2-phosphate + ADP + H+  (cytosol)
   Genes: TD01GL003158 or TD01GL001378

5. (R)-alpha-hydroxyglutarate dehydrogenase
   Nicotinamide adenine dinucleotide + (R)-2-Hydroxyglutarate <=> 2-Oxoglutarate + Nicotinamide adenine dinucleotide - reduced + H+  (cytosol)
   Genes: TD01GL003628

6. (S)-alpha-hydroxyglutarate dehydrogenase, EC 1.1.1.399
   (S)-2-Hydroxyglutarate + Nicotinamide adenine dinucleotide <=> 2-Oxoglutarate + Nicotinamide adenine dinucleotide - reduced + H+  (cytosol)
   Genes: TD01GL003628

7. Phosphoglycerate dehydrogenase, EC 1.1.1.95
   3-Phospho-D-glycerate + Nicotinamide adenine dinucleotide => 3-Phosphohydroxypyruvate + Nicotinamide adenine dinucleotide - reduced + H+  (cytosol)
   Genes: TD01GL003628

8. Phosphoserine transaminase, EC 2.6.1.52
   3-Phosphohydroxypyruvate + L-Glutamate => 2-Oxoglutarate + O-Phospho-L-serine  (cytosol)
   Genes: TD01GL002006

9. Phosphoserine phosphatase (L-serine), EC 3.1.3.3
   O-Phospho-L-serine + H2O => Phosphate + L-Serine  (cytosol)
   Genes: TD01GL002399

10. L-serine deaminase, EC 4.3.1.15, 4.3.1.17, 4.3.1.19
   L-Serine => Ammonium + Pyruvate  (cytosol)
   Genes: TD01GL002900 or TD01GL000429

11. L-serine dehydrogenase, EC 1.1.1.276
   Nicotinamide adenine dinucleotide phosphate + L-Serine <=> 2-Aminomalonate semialdehyde + Nicotinamide adenine dinucleotide phosphate - reduced + H+  (cytosol)
   Genes: TD01GL000893

12. D-serine dehydrogenase
   D-Serine + Nicotinamide adenine dinucleotide phosphate <=> 2-Aminomalonate semialdehyde + Nicotinamide adenine dinucleotide phosphate - reduced + H+  (cytosol)
   Genes: TD01GL000893

13. Phosphoserine phosphatase (L-serine), EC 3.1.3.3
   O-Phospho-L-serine + H2O => Phosphate + L-Serine  (cytosol)
   Genes: TD01GL002399

14. S-2-hydroxyglutarate oxidase
   (S)-2-Hydroxyglutarate + O2 => 2-Oxoglutarate + Hydrogen peroxide  (cytosol)
   Genes: TD01GL002178

Genes: TD01GL002593, TD01GL000854, TD01GL002006, TD01GL002900, TD01GL000429, TD01GL003461, TD01GL000945, TD01GL003158, TD01GL001378, TD01GL002399, TD01GL003628, TD01GL000893, TD01GL002178

Subsystem: Glycine and Serine Metabolism